AGORA2 Faecalibacterium cf ERR1022328: NAD metabolism
Organism: Faecalibacterium cf ERR1022328
12 reactions and 11 genes.

1. L-aspartate oxidase (ASPO2), EC 1.4.3.16
   L-aspartate + NAD+ => 2 H+ + Iminoaspartate + NADH  (cytosol)
   Genes: ERR1022328.contigs.RAST.CDS.2388

2. L-aspartate:nad[c]P+ oxidoreductase (deaminating) (L_ASPR), EC 1.4.1.21
   L-aspartate + NADP+ => 2 H+ + Iminoaspartate + NADPH  (cytosol)
   Genes: ERR1022328.contigs.RAST.CDS.2388

3. NAD Kinase (NADK), EC 2.7.1.23
   ATP + NAD+ => ADP + H+ + NADP+  (cytosol)
   Genes: ERR1022328.contigs.RAST.CDS.2328

4. NAD kinase (dTTP) (NADK2), EC 2.7.1.23
   dTTP + NAD+ => dTDP + H+ + NADP+  (cytosol)
   Genes: ERR1022328.contigs.RAST.CDS.2328

5. Purine-Nucleoside Phosphorylase (PNP), EC 2.4.2.-, 2.4.2.1
   phosphate + N-Ribosylnicotinamide <=> H+ + Nicotinamide + alpha-D-Ribose 1-phosphate  (cytosol)
   Genes: ERR1022328.contigs.RAST.CDS.2680 or ERR1022328.contigs.RAST.CDS.159 or ERR1022328.contigs.RAST.CDS.151

6. nucleotide phosphatase (NP1_r), EC 2.4.2.1
   H+ + Nicotinate + alpha-D-Ribose 1-phosphate <=> Nicotinate D-ribonucleoside + phosphate  (cytosol)
   Genes: ERR1022328.contigs.RAST.CDS.151 or ERR1022328.contigs.RAST.CDS.159 or ERR1022328.contigs.RAST.CDS.2680

7. NAD synthase (nh3) (NADS1), EC 6.3.1.5, 6.3.5.1
   ATP + Deamino-NAD+ + Ammonium => AMP + H+ + NAD+ + Diphosphate  (cytosol)
   Genes: ERR1022328.contigs.RAST.CDS.2683

8. NAD Synthase (Glutamine-Hydrolysing) (NADS2), EC 6.3.5.1
   ATP + Deamino-NAD+ + L-glutamine + H2O => AMP + L-glutamate + H+ + NAD+ + Diphosphate  (cytosol)
   Genes: ERR1022328.contigs.RAST.CDS.2683

9. NAPRTase (NAPRT), EC 2.4.2.11
   H+ + Nicotinate + 5-Phospho-alpha-D-ribose 1-diphosphate => Nicotinate D-ribonucleotide + Diphosphate  (cytosol)
   Genes: ERR1022328.contigs.RAST.CDS.2434

10. Nicotinate-Nucleotide Adenylyltransferase (NNATr), EC 2.7.7.1, 2.7.7.18
   ATP + H+ + Nicotinate D-ribonucleotide => Deamino-NAD+ + Diphosphate  (cytosol)
   Genes: ERR1022328.contigs.RAST.CDS.1484

11. Nicotinate-nucleotide dimethylbenzimidazole phosphoribosyltransferase (NNDMBRT), EC 2.4.2.21
   5,6-Dimethylbenzimidazole + Nicotinate D-ribonucleotide => N1-(5-Phospho-alpha-D-ribosyl)-5,6-dimethylbenzimidazole + H+ + Nicotinate  (cytosol)
   Genes: ERR1022328.contigs.RAST.CDS.958

12. Nicotinate D-Ribonucleotide Phosphohydrolase (NT5C), EC 3.1.3.-, 3.1.3.5
   H2O + Nicotinate D-ribonucleotide => Nicotinate D-ribonucleoside + phosphate  (cytosol)
   Genes: ERR1022328.contigs.RAST.CDS.1310 or ERR1022328.contigs.RAST.CDS.2376

Genes: ERR1022328.contigs.RAST.CDS.2388, ERR1022328.contigs.RAST.CDS.2328, ERR1022328.contigs.RAST.CDS.2683, ERR1022328.contigs.RAST.CDS.2434, ERR1022328.contigs.RAST.CDS.1484, ERR1022328.contigs.RAST.CDS.958, ERR1022328.contigs.RAST.CDS.151, ERR1022328.contigs.RAST.CDS.159, ERR1022328.contigs.RAST.CDS.2680, ERR1022328.contigs.RAST.CDS.1310, ERR1022328.contigs.RAST.CDS.2376